Glycerolipid metabolism in an organism or community that the file does not name
Subsystem of GCF_964063445.1_Pediococcus_parvulus_IOEB-8801_protein_gapfilled_noO2_appliedMedium (Shinzen31/models_gapfilled), a genome-scale metabolic model of an organism or community that the file does not name. It holds 3 reactions and 5 genes.
The model file names no subsystems; reactions are grouped by the subsystem or pathway that their identifiers have in BiGG, VMH, KEGG or MetaCyc, so a group may be only a fragment of its pathway.

1. ATP:1,2-diacylglycerol 3-phosphotransferase, EC 2.7.1.107
   ATP + 1,2-Diacyl-sn-glycerol <=> 1,2-diacyl-sn-glycerol 3-phosphate + ADP + H+  (cytosol)

2. ATP:glycerol 3-phosphotransferase, EC 2.7.1.30
   ATP + Glycerol => ADP + H+ + Glycerol-3-phosphate  (cytosol)
   Genes: WP_068808241.1

3. Glycerol:NAD+ oxidoreductase, EC 1.1.1.-, 1.1.1.1, 1.1.1.21
   NAD + Glycerol <=> NADH + H+ + D-Glyceraldehyde  (cytosol)
   Genes: WP_367365770.1 or WP_260274887.1 or WP_068806809.1 or WP_057784697.1